Nucleotide sugar metabolism in Salmonella enterica subsp enterica serovar Agona str 65 H 72
Subsystem of AGORA2 Salmonella enterica subsp enterica serovar Agona str 65 H 72, a genome-scale metabolic model of Salmonella enterica subsp enterica serovar Agona str 65 H 72, version 2.01. It holds 6 reactions and 14 genes.

1. GTP:alpha-D-glucose-1-phosphate guanylyltransferase
   D-Glucose 1-phosphate + GTP + H+ -> GDP-glucose + Diphosphate  (cytosol)
   Genes: WP_000011576.1 or SA65_RS16670

2. CDP-3,6-dideoxy-D-glucose 2-epimerase
   CDP-3,6-dideoxy-D-glucose <-> CDP-3,6-dideoxy-D-mannose  (cytosol)
   Genes: SA65_RS26560

3. ADP:glucose-1-phosphate adenylyltransferase
   ADP + D-Glucose 1-phosphate + H+ <-> ADP alpha-D-glucoside(2-) + phosphate  (cytosol)
   Genes: WP_001092269.1

4. Glucose-1-Phosphate Thymidylyltransferase, EC 2.7.7.24
   dTTP + D-Glucose 1-phosphate + H+ -> dTDP-glucose(2-) + Diphosphate  (cytosol)
   Genes: WP_000857531.1 or SA65_RS21315 or SA65_RS26545 or WP_000676080.1

5. DTDPglucose 4, 6-Dehydratase, EC 4.2.1.46
   dTDP-glucose(2-) -> dTDP-4-dehydro-6-deoxy-alpha-D-glucose(2-) + H2O  (cytosol)
   Genes: SA65_RS21325 or WP_000697849.1 or SA65_RS26550 or WP_000822143.1

6. ATP:D-ribose-5-phosphate 1-phosphotransferase
   ATP + alpha-D-Ribose 5-phosphate <-> ADP + H+ + D-Ribose 1,5-bisphosphate  (cytosol)
   Genes: WP_000068097.1 or SA65_RS15300